Prokaryote_Universal (emmamglass/reconstructor): p-HBAD biosynthesis
Organism: an organism or community that the file does not name
8 reactions.
The model file names no subsystems; reactions are grouped by the subsystem or pathway that their identifiers have in BiGG, VMH, KEGG or MetaCyc, so a group may be only a fragment of its pathway.

1. rxn47363_c, EC 2.1.1.M17
   S-Adenosyl-L-methionine + 4-Hydroxybenzoate <-> S-Adenosyl-homocysteine + 4-hydroxybenzoate methyl ester  (cytosol)

2. rxn42437_c, EC 2.1.1.M14
   S-Adenosyl-L-methionine + O-methyl-4-O-[alpha-L-fucopyranosyl-(1->3)-alpha-L-rhamnopyranosyl-(1->3)-2-O-methyl-alpha-L-rhamnopyranosyl]-hydroxybenzoate <-> S-Adenosyl-homocysteine + H+ + O-methyl-4-O-[2-O-methyl-alpha-L-fucopyranosyl-(1->3)-alpha-L-rhamnopyranosyl-(1->3)-2-O-methyl-alpha-L-rhamnopyranosyl]-hydroxybenzoate  (cytosol)

3. rxn44062_c
   S-Adenosyl-L-methionine + 4-O-(alpha-L-rhamnopyranosyl)-hydroxybenzoate methyl ester <-> S-Adenosyl-homocysteine + H+ + O-methyl-4-O-(2-O-methyl-alpha-L-rhamnopyranosyl)-hydroxybenzoate  (cytosol)

4. rxn47933_c
   S-Adenosyl-L-methionine + O-methyl-4-O-[2,4-di-O-methyl-alpha-L-fucopyranosyl-(1->3)-alpha-L-rhamnopyranosyl-(1->3)-2-O-methyl-alpha-L-rhamnopyranosyl]-hydroxybenzoate <-> S-Adenosyl-homocysteine + H+ + O-methyl-4-O-triglycosyl-hydroxybenzoate (ambiguous)  (cytosol)

5. rxn48450_c
   S-Adenosyl-L-methionine + O-methyl-4-O-[2-O-methyl-alpha-L-fucopyranosyl-(1->3)-alpha-L-rhamnopyranosyl-(1->3)-2-O-methyl-alpha-L-rhamnopyranosyl]-hydroxybenzoate <-> S-Adenosyl-homocysteine + H+ + O-methyl-4-O-[2,4-di-O-methyl-alpha-L-fucopyranosyl-(1->3)-alpha-L-rhamnopyranosyl-(1->3)-2-O-methyl-alpha-L-rhamnopyranosyl]-hydroxybenzoate  (cytosol)

6. rxn44860_c, EC 2.4.1.M4
   dTDP-rhamnose + O-methyl-4-O-(2-O-methyl-alpha-L-rhamnopyranosyl)-hydroxybenzoate <-> dTDP + O-methyl-4-O-[alpha-L-rhamnopyranosyl-(1->3)-2-O-methyl-alpha-L-rhamnopyranosyl]-hydroxybenzoate  (cytosol)

7. rxn44258_c
   GDP-L-Fuc + O-methyl-4-O-[alpha-L-rhamnopyranosyl-(1->3)-2-O-methyl-alpha-L-rhamnopyranosyl]-hydroxybenzoate <-> GDP + O-methyl-4-O-[alpha-L-fucopyranosyl-(1->3)-alpha-L-rhamnopyranosyl-(1->3)-2-O-methyl-alpha-L-rhamnopyranosyl]-hydroxybenzoate  (cytosol)

8. rxn42593_c, EC 2.4.1.M3
   dTDP-rhamnose + 4-hydroxybenzoate methyl ester -> dTDP + 4-O-(alpha-L-rhamnopyranosyl)-hydroxybenzoate methyl ester  (cytosol)